155 (SBRG/bigg_models): Reactions with no subsystem
Organism: Escherichia coli str. K-12 substr. MG1655
2 reactions.

1. Ec_biomass_iJO1366_WT_53p95M
   0.000223 Heme O [cytosol] + 54.12 ATP [cytosol] + 0.133993 L-Tyrosine [cytosol] + 0.000279 Acetyl-CoA [cytosol] + 0.000223 2-Demethylmenaquinol 8 [cytosol] + 0.012747 phosphatidylethanolamine (dioctadec-11-enoyl, n-C18:1) [periplasm] + 0.000223 Enterochelin [cytosol] + 0.437778 L-Leucine [cytosol] + 0.000324 Zinc [cytosol] + 0.000248 [4Fe-4S] iron-sulfur cluster [cytosol] + 0.209684 L-Serine [cytosol] + 0.28742 L-Arginine [cytosol] + 7e-06 molybdopterin guanine dinucleotide [cytosol] + 0.006744 Spermidine [cytosol] + 0.004952 Calcium [cytosol] + 0.005381 two linked disacharide tetrapeptide murein units (uncrosslinked, middle of chain) [periplasm] + 0.001961 Phosphatidylglycerol (dioctadec-11-enoyl, n-C18:1) [periplasm] + 0.092056 L-Histidine [cytosol] + 0.004892 Phosphatidylglycerol (dihexadecanoyl, n-C16:0) [periplasm] + 4.5e-05 Nicotinamide adenine dinucleotide - reduced [cytosol] + 0.000223 chorismate [cytosol] + 0.000674 Cu2+ [cytosol] + 0.255712 L-Glutamate [cytosol] + 0.000223 Protoheme [cytosol] + 0.000605 two disacharide linked murein units, tripeptide crosslinked tetrapeptide (A2pm->D-ala) (middle of chain) [periplasm] + 0.282306 L-Isoleucine [cytosol] + 0.333448 L-Lysine [cytosol] + 2.4e-05 Co2+ [cytosol] + 0.031798 phosphatidylethanolamine (dihexadecanoyl, n-C16:0) [periplasm] + 0.000658 Mn2+ [cytosol] + 0.000223 Menaquinol 8 [cytosol] + 2.5e-05 [2Fe-2S] iron-sulfur cluster [cytosol] + 7e-06 Molybdate [cytosol] + 9.8e-05 Succinyl-CoA [cytosol] + 48.7529 H2O [cytosol] + 0.025612 dGTP [cytosol] + 0.025612 dCTP [cytosol] + 0.03327 Putrescine [cytosol] + 0.009618 phosphatidylethanolamine (dihexadec-9enoyl, n-C16:1) [cytosol] + 0.140101 UTP [cytosol] + 0.004952 Chloride [cytosol] + 0.214798 L-Proline [cytosol] + 0.012366 phosphatidylethanolamine (dihexadecanoyl, n-C16:0) [cytosol] + 0.209121 GTP [cytosol] + 2e-06 Biotin [cytosol] + 0.001345 two linked disacharide tripeptide murein units (uncrosslinked, middle of chain) [periplasm] + 0.012379 Ammonium [cytosol] + 0.000116 bis-molybdopterin guanine dinucleotide [cytosol] + 0.246506 L-Threonine [cytosol] + 0.000223 Reduced glutathione [cytosol] + 0.499149 L-Alanine [cytosol] + 0.255712 L-Glutamine [cytosol] + 0.000223 S-Adenosyl-L-methionine [cytosol] + 0.00229 cardiolipin (tetrahexadec-9-enoyl, n-C16:1) [periplasm] + 0.000112 Nicotinamide adenine dinucleotide phosphate [cytosol] + 0.002288 Phosphatidylglycerol (dioctadec-11-enoyl, n-C18:1) [cytosol] + 0.18569 potassium [cytosol] + 0.000673 three disacharide linked murein units (tetrapeptide crosslinked tetrapeptide (A2pm->D-ala) & tetrapeptide corsslinked tetrapeptide (A2pm->D-ala)) (middle of chain) [periplasm] + 0.003805 Phosphatidylglycerol (dihexadec-9-enoyl, n-C16:1) [periplasm] + 0.154187 Glycogen [cytosol] + 3e-06 lipoate (protein bound) [cytosol] + 0.411184 L-Valine [cytosol] + 0.008151 core oligosaccharide lipid A [extracellular] + 3.1e-05 Malonyl-CoA [cytosol] + 0.006388 Fe2+ [cytosol] + 0.055234 L-Tryptophan [cytosol] + 0.024732 phosphatidylethanolamine (dihexadec-9enoyl, n-C16:1) [periplasm] + 0.005707 Phosphatidylglycerol (dihexadecanoyl, n-C16:0) [cytosol] + 5.5e-05 Undecaprenyl diphosphate [cytosol] + 0.007428 Fe3+ [cytosol] + 0.234232 L-Asparagine [cytosol] + 0.149336 L-Methionine [cytosol] + 0.00118 cardiolipin (tetraoctadec-11-enoyl, n-C18:1) [periplasm] + 0.000223 Siroheme [cytosol] + 0.595297 Glycine [cytosol] + 0.000223 Adenosylcobalamin [cytosol] + 0.000223 Thiamine diphosphate [cytosol] + 0.129799 CTP [cytosol] + 0.000307 nickel [cytosol] + 0.004957 phosphatidylethanolamine (dioctadec-11-enoyl, n-C18:1) [cytosol] + 0.000223 5,6,7,8-Tetrahydrofolate [cytosol] + 0.000223 Pyridoxal 5'-phosphate [cytosol] + 0.180021 L-Phenylalanine [cytosol] + 0.000335 Nicotinamide adenine dinucleotide phosphate - reduced [cytosol] + 0.000223 5,10-Methylenetetrahydrofolate [cytosol] + 0.234232 L-Aspartate [cytosol] + 0.001787 Nicotinamide adenine dinucleotide [cytosol] + 0.000223 Ubiquinol-8 [cytosol] + 0.000168 Coenzyme A [cytosol] + 0.005448 two disacharide linked murein units, tetrapeptide corsslinked tetrapeptide (A2pm->D-ala) (middle of chain) [periplasm] + 0.000223 Flavin adenine dinucleotide oxidized [cytosol] + 0.024805 dATP [cytosol] + 0.024805 dTTP [cytosol] + 0.008253 magnesium [cytosol] + 0.002944 cardiolipin (tetrahexadecanoyl, n-C16:0) [periplasm] + 0.088988 L-Cysteine [cytosol] + 7e-06 molybdopterin cytosine dinucleotide [cytosol] + 0.000223 Riboflavin [cytosol] + 0.004126 Sulfate [cytosol] + 0.000223 5-Methyltetrahydrofolate [cytosol] + 0.000223 10-Formyltetrahydrofolate [cytosol] + 0.004439 Phosphatidylglycerol (dihexadec-9-enoyl, n-C16:1) [cytosol] => 53.95 H+ [cytosol] + 53.9459 Phosphate [cytosol] + 53.95 ADP [cytosol] + 0.749831 Diphosphate [cytosol]

2. Ec_biomass_iJO1366_core_53p95M
   0.013894 two disacharide linked murein units, pentapeptide crosslinked tetrapeptide (A2pm->D-ala) (middle of chain) [periplasm] + 0.019456 KDO(2)-lipid IV(A) [extracellular] + 0.137896 L-Tyrosine [cytosol] + 0.005205 Calcium [cytosol] + 0.000341 Zinc [cytosol] + 54.1248 ATP [cytosol] + 0.295792 L-Arginine [cytosol] + 0.094738 L-Histidine [cytosol] + 0.000223 Protoheme [cytosol] + 0.290529 L-Isoleucine [cytosol] + 0.343161 L-Lysine [cytosol] + 2.5e-05 Co2+ [cytosol] + 0.045946 phosphatidylethanolamine (dihexadecanoyl, n-C16:0) [periplasm] + 0.000691 Mn2+ [cytosol] + 2.6e-05 [2Fe-2S] iron-sulfur cluster [cytosol] + 7e-06 Molybdate [cytosol] + 48.6015 H2O [cytosol] + 0.027017 dGTP [cytosol] + 0.144104 UTP [cytosol] + 0.027017 dCTP [cytosol] + 0.054154 phosphatidylethanolamine (dihexadec-9enoyl, n-C16:1) [cytosol] + 0.005205 Chloride [cytosol] + 0.017868 phosphatidylethanolamine (dihexadecanoyl, n-C16:0) [cytosol] + 0.000709 Cu2+ [cytosol] + 0.215096 GTP [cytosol] + 0.013013 Ammonium [cytosol] + 0.221055 L-Proline [cytosol] + 0.000122 bis-molybdopterin guanine dinucleotide [cytosol] + 0.253687 L-Threonine [cytosol] + 0.26316 L-Glutamate [cytosol] + 0.26316 L-Glutamine [cytosol] + 0.000223 S-Adenosyl-L-methionine [cytosol] + 0.000223 2-Octaprenyl-6-hydroxyphenol [cytosol] + 0.000447 Nicotinamide adenine dinucleotide phosphate [cytosol] + 0.195193 potassium [cytosol] + 0.423162 L-Valine [cytosol] + 0.006715 Fe2+ [cytosol] + 0.056843 L-Tryptophan [cytosol] + 0.02106 phosphatidylethanolamine (dihexadec-9enoyl, n-C16:1) [periplasm] + 5.5e-05 Undecaprenyl diphosphate [cytosol] + 0.007808 Fe3+ [cytosol] + 0.241055 L-Asparagine [cytosol] + 0.153686 L-Methionine [cytosol] + 2e-06 Biotin [cytosol] + 0.000223 Siroheme [cytosol] + 0.612638 Glycine [cytosol] + 0.000223 Thiamine diphosphate [cytosol] + 0.133508 CTP [cytosol] + 0.000323 nickel [cytosol] + 0.000223 5,6,7,8-Tetrahydrofolate [cytosol] + 0.000223 Pyridoxal 5'-phosphate [cytosol] + 0.185265 L-Phenylalanine [cytosol] + 0.000223 5,10-Methylenetetrahydrofolate [cytosol] + 0.241055 L-Aspartate [cytosol] + 0.001831 Nicotinamide adenine dinucleotide [cytosol] + 0.000576 Coenzyme A [cytosol] + 0.450531 L-Leucine [cytosol] + 0.00026 [4Fe-4S] iron-sulfur cluster [cytosol] + 0.000223 Flavin adenine dinucleotide oxidized [cytosol] + 0.000223 10-Formyltetrahydrofolate [cytosol] + 0.026166 dATP [cytosol] + 0.026166 dTTP [cytosol] + 0.008675 magnesium [cytosol] + 0.513689 L-Alanine [cytosol] + 0.09158 L-Cysteine [cytosol] + 0.215792 L-Serine [cytosol] + 0.000223 Riboflavin [cytosol] + 0.004338 Sulfate [cytosol] => 53.95 H+ [cytosol] + 53.9457 Phosphate [cytosol] + 53.95 ADP [cytosol] + 0.773903 Diphosphate [cytosol]